YL2 (AGStecher/OMM12-Resource): ammonia assimilation cycle III
Organism: Bifidobacterium animalis
5 reactions and 5 genes.

reaction | equation | compartment | EC | gene rule | PMID
rxn01153_c0: D-Glutamine amidohydrolase | H2O + D-Glutamine → NH3 + D-Glutamate | cytosol | 3.5.1.38, 3.5.1.2 | QQQ89853_1 and (QQQ90735_1 or QQQ90744_1) | -
rxn31278_c0: glutamine synthetase, putative | ATP + NH3 + Undecaprenyl-diphospho-N-acetylmuramoyl-(N-acetylglucosamine)-L-alanyl-D-glutamyl-L-lysyl-D-alanyl-D-alanine → H+ + ADP + Phosphate + Undecaprenyl-diphospho-N-acetylmuramoyl-(N-acetylglucosamine)-L-alanyl-D-glutaminyl-L-lysyl-D-alanyl-D-alanine | cytosol | 6.3.1.2 | QQQ89855_1 or QQQ90272_1 | -
rxn31279_c0: glutamine synthetase, putative | ATP + NH3 + Undecaprenyl-diphospho-N-acetylmuramoyl--N-acetylglucosamine-L-ala-D-glu-meso-2-6-diaminopimeloyl-D-ala-D-ala → H+ + ADP + Phosphate + Undecaprenyl-diphospho-N-acetylmuramoyl-(N-acetylglucosamine)-L-alanyl-D-glutaminyl-meso-2,6-diaminopimeloyl-D-alanyl-D-alanine | cytosol | 6.3.1.2 | QQQ89855_1 or QQQ90272_1 | -
rxn00187_c0: L-Glutamate:ammonia ligase (ADP-forming) | ATP + L-Glutamate + NH3 → H+ + ADP + Phosphate + L-Glutamine | cytosol | 6.3.1.2 | QQQ89855_1 or QQQ90272_1 | -
rxn00189_c0: L-Glutamine amidohydrolase | H2O + L-Glutamine → L-Glutamate + NH3 | cytosol | 3.5.1.38, 3.5.1.2 | QQQ89853_1 and (QQQ90735_1 or QQQ90744_1) | -

Genes: QQQ89855_1, QQQ90272_1, QQQ89853_1, QQQ90735_1, QQQ90744_1